Cardiolipin Biosynthesis CL(i-14:0/16:0/i-16:0/a-25:0) (SMP0235806, PW237551)

Organism: Homo sapiens
Category: Metabolite Pathway / Metabolic

Reactions among these elements
1. Dihydroxyacetone phosphate + NADH => Glycerol 3-phosphate + NAD; catalysed by Glycerol-3-phosphate dehydrogenase [NAD(+)], cytoplasmic (GPD1)
2. Isotetradecanoyl-CoA + Glycerol 3-phosphate => Coenzyme A + LysoPA(i-14:0/0:0); catalysed by Glycerol-3-phosphate acyltransferase (GPAM)

Proteins
Glycerol-3-phosphate dehydrogenase [NAD(+)], cytoplasmic (GPD1, P21695); 1-Acyl-sn-glycerol-3-phosphate acyltransferase epsilon (AGPAT5, Q9NUQ2); Phosphatidate cytidylyltransferase 2 (CDS2, O95674); CDP-diacylglycerol--glycerol-3-phosphate 3-phosphatidyltransferase, mitochondrial (PGS1, Q32NB8); Phosphatidylglycerophosphatase and protein-tyrosine phosphatase 1 (PTPMT1, Q8WUK0); Cardiolipin synthase (CRLS1, Q9UJA2); Glycerol-3-phosphate acyltransferase

Genes in the diagram
GPAM

Metabolites
CDP-DG(i-16:0/a-25:0); Coenzyme A; Cytidine monophosphate; Cytidine triphosphate; Dihydroxyacetone phosphate; Glycerol 3-phosphate; Hydrogen Ion; Isotetradecanoyl-CoA; LysoPA(i-14:0/0:0); NAD; NADH; PG(16:0/16:0); Phosphate; Pyrophosphate; Water

Summary
Cardiolipin (CL) is an important component of the inner mitochondrial membrane where it constitutes about 20% of the total lipid composition. It is essential for the optimal function of numerous enzymes that are involved in mitochondrial energy metabolism (Wikipedia). Cardiolipin biosynthesis occurs mainly in the mitochondria, but there also exists an alternative synthesis route for CDP-diacylglycerol that takes place in the endoplasmic reticulum. This second route may supplement this pathway. All membrane-localized enzymes are coloured dark green in the image. First, dihydroxyacetone phosphate (or glycerone phosphate) from glycolysis is used by the cytosolic enzyme glycerol-3-phosphate dehydrogenase [NAD(+)] to synthesize sn-glycerol 3-phosphate. Second, the mitochondrial outer membrane enzyme glycerol-3-phosphate acyltransferase esterifies an acyl-group to the sn-1 position of sn-glycerol 3-phosphate to form 1-acyl-sn-glycerol 3-phosphate (lysophosphatidic acid or LPA). Third, the enzyme 1-acyl-sn-glycerol-3-phosphate acyltransferase converts LPA into phosphatidic acid (PA or 1,2-diacyl-sn-glycerol 3-phosphate) by esterifying an acyl-group to the sn-2 position of the glycerol backbone. PA is then transferred to the inner mitochondrial membrane to continue cardiolipin synthesis. Fourth, magnesium-dependent phosphatidate cytidylyltransferase catalyzes the conversion of PA into CDP-diacylglycerol. Fifth, CDP-diacylglycerol--glycerol-3-phosphate 3-phosphatidyltransferase synthesizes phosphatidylglycerophosphate (PGP). Sixth, phosphatidylglycerophosphatase and protein-tyrosine phosphatase dephosphorylates PGP to form phosphatidylglycerol (PG). Last, cardiolipin synthase catalyzes the synthesis of cardiolipin by transferring a phosphatidyl group from a second CDP-diacylglycerol to PG. It requires a divalent metal cation cofactor.

References
PMID 16678169, PMID 21173190, PMID 22409430, PMID 16460752, PMID 24549054, PMID 7772607, PMID 14702039, PMID 17974005